1965664.0 (lanl/friendlyNets): Nicotinate and nicotinamide metabolism
Organism: Flavonifractor sp. An9
12 reactions and 10 genes.
The model file names no subsystems; reactions are grouped by the subsystem or pathway that their identifiers have in BiGG, VMH, KEGG or MetaCyc, so a group may be only a fragment of its pathway.

reaction | equation | compartment | EC | gene rule | PMID
rxn01670_c0: Nicotinamide ribonucleotide phosphohydrolase | Nicotinamide ribonucleotide + H2O => N-Ribosylnicotinamide + Phosphate | cytosol | 3.1.3.5 | WP_087398870.1 or WP_204220753.1 | -
rxn01646_c0: N-Ribosylnicotinamide:orthophosphate ribosyltransferase | Phosphate + N-Ribosylnicotinamide <=> H+ + Nicotinamide + Ribose 1-phosphate | cytosol | 2.4.2.1 | WP_087400402.1 | -
rxn00938_c0: Nicotinamide amidohydrolase | Nicotinamide + H2O => Niacin + NH3 | cytosol | 3.5.1.19, 3.5.1.4 | WP_087330108.1 | -
rxn08981_c0: nicotinic acid mononucleotide pyrophosphorylase | H2O + ATP + PRPP + Niacin => ADP + Phosphate + PPi + H+ + Nicotinate ribonucleotide | cytosol | 2.4.2.11, 6.3.4.21 | WP_206407248.1 | -
rxn02400_c0: Nicotinate D-ribonucleotide phosphohydrolase | Nicotinate ribonucleotide + H2O => Nicotinate D-ribonucleoside + Phosphate | cytosol | 3.1.3.5 | WP_087399569.1 or WP_087398870.1 or WP_204220753.1 | -
rxn01647_c0: Nicotinate D-ribonucleoside:orthophosphate ribosyltransferase | Phosphate + Nicotinate D-ribonucleoside <=> H+ + Niacin + Ribose 1-phosphate | cytosol | 2.4.2.1 | WP_087400402.1 | -
rxn01265_c0: Nicotinate D-ribonucleotide:diphosphate phosphoribosyltransferase | PPi + Nicotinate ribonucleotide <=> PRPP + Niacin | cytosol | 2.4.2.11 | WP_206407248.1 | -
rxn01669_c0: Nicotinamide-D-ribonucleotide amidohydrolase | H2O + Nicotinamide ribonucleotide <=> NH3 + Nicotinate ribonucleotide | cytosol | 3.5.1.42 | WP_087399322.1 | -
rxn00077_c0: ATP:NAD+ 2'-phosphotransferase | ATP + NAD => NADP + ADP + H+ | cytosol | 2.7.1.23 | WP_087399036.1 | -
rxn00338_c0: L-aspartate:oxygen oxidoreductase | O2 + L-Aspartate => Iminoaspartate + H2O2 + H+ | cytosol | 1.4.3.16 | WP_158099529.1 | -
rxn00138_c0: deamido-NAD+:ammonia ligase (AMP-forming) | Deamido-NAD + ATP + NH3 => NAD + PPi + AMP + 2 H+ | cytosol | 6.3.1.5, 6.3.5.1 | WP_087398837.1 | -
rxn00088_c0: NADP+ 2'-phosphohydrolase | H2O + NADP => NAD + Phosphate | cytosol | 3.1.3.-, 3.1.3.2 | - | -